Lactobacillus plantarum strain P76 (Tjmoutinho/Lactobacillus): Citrate cycle (TCA cycle)
Organism: Lactiplantibacillus plantarum
3 reactions and 2 genes.
The model file names no subsystems; reactions are grouped by the subsystem or pathway that their identifiers have in BiGG, VMH, KEGG or MetaCyc, so a group may be only a fragment of its pathway.

1. (S)-malate hydro-lyase (fumarate-forming), EC 4.2.1.2
   L-Malate <=> H2O + Fumarate  (cytosol)
   Genes: 1590_._335_._peg_._1581

2. 3-Carboxy-1-hydroxypropyl-ThPP:lipoamde, EC 1.2.4.2
   Lipoamide + 3-Carboxy-1-hydroxypropyl-ThPP <=> TPP + S-Succinyldihydrolipoamide  (cytosol)
   Genes: 1590_._335_._peg_._3311

3. 2-Oxoglutarate:Thiamin diphosphate 2-oxidoreductase(decarboxylating, EC 1.2.4.2
   2-Oxoglutarate + TPP + H+ => CO2 + 3-Carboxy-1-hydroxypropyl-ThPP  (cytosol)
   Genes: 1590_._335_._peg_._3311